O-glycan metabolism in Homo sapiens
Subsystem of blankName (MetNetComp/sbml2escher), a genome-scale metabolic model of Homo sapiens. It holds 19 reactions and 31 genes.

1. MAR07197
   [protein] + serine => [protein]-L-serine + H2O  (cytosol)

2. MAR07436, EC 2.4.1.41
   [protein]-L-serine + UDP-N-acetyl-D-galactosamine => H+ + Tn-antigen + UDP  (Golgi apparatus)
   Genes: GALNT16 or GALNT7 or GALNT18 or GALNT3 or GALNT12 or GALNT8 or GALNT15 or GALNT5 or GALNT6 or GALNT1 or GALNT2 or GALNT13 or GALNT14 or GALNT10 or GALNTL6 or GALNT11 or GALNT9 or GALNT17 or GALNT4

3. MAR07174, EC 2.4.1.147
   Tn-antigen + UDP-N-acetylglucosamine => core 3 + H+ + UDP  (Golgi apparatus)
   Genes: B3GNT6

4. MAR07175, EC 2.4.1.148
   core 3 + UDP-N-acetylglucosamine => core 4 + H+ + UDP  (Golgi apparatus)
   Genes: GCNT3 or B3GNT6

5. MAR07180, EC 2.4.1.102
   Tn-antigen + UDP-N-acetylglucosamine => G00031 + H+ + UDP  (Golgi apparatus)
   Genes: GCNT3 or GCNT4 or GCNT1

6. MAR07181, EC 2.4.1.-
   G00031 + UDP-galactose => G00032 + H+ + UDP  (Golgi apparatus)
   Genes: B4GALT5

7. MAR07183, EC 2.4.99.3
   CMP-N-acetylneuraminate + Tn-antigen => CMP + H+ + sialyl-Tn antigen  (Golgi apparatus)
   Genes: ST6GALNAC1

8. MAR07438, EC 2.4.1.122
   Tn-antigen + UDP-galactose => H+ + T-antigen + UDP  (Golgi apparatus)
   Genes: C1GALT1 or C1GALT1C1

9. MAR07171, EC 2.4.99.4
   CMP-N-acetylneuraminate + T-antigen => CMP + H+ + sialyl-T antigen  (Golgi apparatus)
   Genes: ST3GAL1 or ST3GAL4 or ST3GAL2

10. MAR07172, EC 2.4.99.3
   CMP-N-acetylneuraminate + sialyl-T antigen => CMP + disialyl-T antigen + H+  (Golgi apparatus)
   Genes: ST6GALNAC1

11. MAR07440, EC 2.4.1.102
   T-antigen + UDP-N-acetylglucosamine => core 2 + H+ + UDP  (Golgi apparatus)
   Genes: GCNT3 or GCNT4 or GCNT1

12. MAR08255, EC 2.4.1.-
   core 2 + UDP-N-acetylglucosamine => glcnac-alpha-1,4-core 2 + H+ + UDP  (Golgi apparatus)
   Genes: A4GNT

13. MAR08254, EC 2.4.1.-
   T-antigen + UDP-N-acetylglucosamine => glcnac-alpha-1,4-core 1 + H+ + UDP  (Golgi apparatus)
   Genes: A4GNT

14. MAR08256
   Tn-antigen + UDP-N-acetyl-D-galactosamine => core 5 + H+ + UDP  (Golgi apparatus)

15. MAR08257
   Tn-antigen + UDP-N-acetylglucosamine => core 6 + H+ + UDP  (Golgi apparatus)
   Genes: GCNT1

16. MAR08258
   core 6 + UDP-galactose => F1alpha + H+ + UDP  (Golgi apparatus)

17. MAR08260
   Tn-antigen + UDP-N-acetyl-D-galactosamine => core 7 + H+ + UDP  (Golgi apparatus)

18. MAR08261
   Tn-antigen + UDP-galactose => core 8 + H+ + UDP  (Golgi apparatus)

19. Galnac Transferase, Golgi Apparatus, EC 2.4.1.41
   UDP-N-acetyl-D-galactosamine + Protein-Linked Serine Or Threonine Residue (O-Glycosylation Site) => H+ + Tn-antigen + UDP  (Golgi apparatus)
   Genes: GALNT7 or GALNT3 or GALNT12 or GALNT8 or GALNT15 or GALNT5 or GALNT6 or GALNT1 or GALNT2 or GALNT13 or GALNT14 or GALNT10 or GALNT11 or GALNT9 or GALNT4
   Evidence: PMID 10767557, 12417297, 12507512, 12634319, 15147861, 9765313

Genes: ST3GAL1, ST3GAL4, ST3GAL2, ST6GALNAC1, B3GNT6, GCNT3, GCNT4, GCNT1, B4GALT5, GALNT16, GALNT7, GALNT18, GALNT3, GALNT12, GALNT8, GALNT15, GALNT5, GALNT6, GALNT1, GALNT2, GALNT13, GALNT14, GALNT10, GALNTL6, GALNT11, GALNT9, GALNT17, GALNT4, C1GALT1, C1GALT1C1, A4GNT